A KEGG organism pathway
Organism: Aspergillus oryzae (Eukaryotes > Fungi > Ascomycetes > Eurotiomycetes) (part 1 of 2)
The steps and any description are KEGG's general ones. This genome's genes are matched to them by orthology.

Reaction sequence 1:
(1) D-Fructose 6-phosphate + D-Glyceraldehyde 3-phosphate <=> D-Erythrose 4-phosphate + D-Xylulose 5-phosphate (R01067, EC 2.2.1.1). Catalysed by transketolase: unnamed protein product (AO090012000526).
(2) D-Erythrose 4-phosphate + D-Fructose 6-phosphate <=> Sedoheptulose 7-phosphate + D-Glyceraldehyde 3-phosphate. Sedoheptulose 7-phosphate + D-Glyceraldehyde 3-phosphate <=> D-Erythrose 4-phosphate + D-Fructose 6-phosphate (R08575, EC 2.2.1.2). Catalysed by transaldolase: unnamed protein product (AO090020000520).
(3) Sedoheptulose 7-phosphate + D-Glyceraldehyde 3-phosphate <=> D-Ribose 5-phosphate + D-Xylulose 5-phosphate (R01641, EC 2.2.1.1). Catalysed by transketolase: unnamed protein product.
(4) D-Xylulose 5-phosphate <=> D-Ribulose 5-phosphate. D-Ribulose 5-phosphate <=> D-Xylulose 5-phosphate (R01529, EC 5.1.3.1). Catalysed by ribulose-phosphate 3-epimerase: unnamed protein product (AO090012000303).
(5) D-Ribulose 5-phosphate <=> D-Ribose 5-phosphate. D-Ribose 5-phosphate <=> D-Ribulose 5-phosphate (R01056, EC 5.3.1.6). Catalysed by ribose 5-phosphate isomerase A: unnamed protein product (AO090023000209); ribose 5-phosphate isomerase B: unnamed protein product (AO090026000544).

Reaction sequence 2:
(1) Formaldehyde <=> Glycerone. D-Xylulose 5-phosphate + Formaldehyde <=> D-Glyceraldehyde 3-phosphate + Glycerone (R01440, EC 2.2.1.3). Catalysed by dihydroxyacetone synthase: unnamed protein product (AO090001000322), unnamed protein product (AO090023000345).
(2) Glycerone <=> Glycerone phosphate. ATP + Glycerone <=> ADP + Glycerone phosphate (R01011, EC 2.7.1.29). Catalysed by triose/dihydroxyacetone kinase / FAD-AMP lyase (cyclizing): unnamed protein product (AO090120000396).
(3) Glycerone phosphate <=> D-Fructose 1,6-bisphosphate. D-Fructose 1,6-bisphosphate <=> Glycerone phosphate + D-Glyceraldehyde 3-phosphate (R01068, EC 4.1.2.13). Catalysed by fructose-bisphosphate aldolase, class II: unnamed protein product (AO090001000120), unnamed protein product (AO090003000725), unnamed protein product (AO090009000065), unnamed protein product (AO090009000324), unnamed protein product (AO090010000514), unnamed protein product (AO090701000462).
(4) D-Fructose 1,6-bisphosphate <=> D-Fructose 6-phosphate. D-Fructose 1,6-bisphosphate + H2O <=> D-Fructose 6-phosphate + Orthophosphate (R00762, EC 3.1.3.11). Catalysed by fructose-1,6-bisphosphatase I: unnamed protein product (AO090003001089).

Reaction sequence 3:
(1) Sulfate <=> Adenylyl sulfate. ATP + Sulfate <=> Diphosphate + Adenylyl sulfate (R00529, EC 2.7.7.4). Catalysed by sulfate adenylyltransferase: unnamed protein product (AO090020000349).
(2) Adenylyl sulfate <=> 3'-Phosphoadenylyl sulfate. ATP + Adenylyl sulfate <=> ADP + 3'-Phosphoadenylyl sulfate (R00509, EC 2.7.1.25). Catalysed by adenylylsulfate kinase: unnamed protein product (AO090038000333).
(3) 3'-Phosphoadenylyl sulfate <=> Sulfite. Thioredoxin + 3'-Phosphoadenylyl sulfate <=> Thioredoxin disulfide + Sulfite + Adenosine 3',5'-bisphosphate (R02021, EC 1.8.4.8). Catalysed by phosphoadenosine phosphosulfate reductase: unnamed protein product (AO090020000347).
(4) Sulfite <=> Hydrogen sulfide. Hydrogen sulfide + 3 NADP+ + 3 H2O <=> Sulfite + 3 NADPH + 3 H+ (R00858, EC 1.8.1.2). Catalysed by sulfite reductase (NADPH) flavoprotein alpha-component: unnamed protein product (AO090001000571); sulfite reductase (NADPH) hemoprotein beta-component: unnamed protein product (AO090012000271).

Reaction sequence 4:
(1) D-Galacturonate <=> L-Galactonate. L-Galactonate + NADP+ <=> D-Galacturonate + NADPH + H+ (R07676, EC 1.1.1.365, 1.1.1.-). Catalysed by D-galacturonate reductase: unnamed protein product (AO090003000753); D-galacturonate reductase: unnamed protein product (AO090011000614). Alternatively: L-Galactonate + NAD+ <=> D-Galacturonate + NADH + H+ (R10565, EC 1.1.1.-). Catalysed by D-galacturonate reductase: unnamed protein product.
(2) L-Galactonate <=> 2-Dehydro-3-deoxy-L-galactonate. L-Galactonate <=> 2-Dehydro-3-deoxy-L-galactonate + H2O (R10532, EC 4.2.1.146). Catalysed by L-galactonate dehydratase: unnamed protein product (AO090011000654).
(3) 2-Dehydro-3-deoxy-L-galactonate <=> L-Glyceraldehyde. 2-Dehydro-3-deoxy-L-galactonate <=> Pyruvate + L-Glyceraldehyde (R10550, EC 4.1.2.54). Catalysed by L-threo-3-deoxy-hexylosonate aldolase: unnamed protein product (AO090003000752).
(4) L-Glyceraldehyde <=> Glycerol. L-Glyceraldehyde + NADPH + H+ <=> Glycerol + NADP+ (R10563, EC 1.1.1.372). Catalysed by L-glyceraldehyde reductase: unnamed protein product (AO090023000264).

Reaction sequence 5 (genes listed for only part of it):
(1) CO2 + D-Ribulose 1,5-bisphosphate <=> 3-Phospho-D-glycerate. Reaction R00024. No gene is listed for this step.
(2) 3-Phospho-D-glycerate <=> 3-Phospho-D-glyceroyl phosphate. ATP + 3-Phospho-D-glycerate <=> ADP + 3-Phospho-D-glyceroyl phosphate (R01512, EC 2.7.2.3). Catalysed by phosphoglycerate kinase: unnamed protein product (AO090038000395).
(3) 3-Phospho-D-glyceroyl phosphate <=> D-Glyceraldehyde 3-phosphate. D-Glyceraldehyde 3-phosphate + Orthophosphate + NAD+ <=> 3-Phospho-D-glyceroyl phosphate + NADH + H+ (R01061, EC 1.2.1.12). Catalysed by glyceraldehyde 3-phosphate dehydrogenase (phosphorylating): unnamed protein product (AO090003001322), unnamed protein product (AO090011000414), unnamed protein product (AO090020000265).
(4) D-Glyceraldehyde 3-phosphate <=> Glycerone phosphate (R01015, EC 5.3.1.1). Catalysed by triosephosphate isomerase (TIM): unnamed protein product (AO090026000543), unnamed protein product (AO090120000493).
(5) D-Glyceraldehyde 3-phosphate + Glycerone phosphate <=> D-Fructose 1,6-bisphosphate. Reaction R01068 (unnamed protein product), as in step 3 of reaction sequence 2.
(6) D-Fructose 1,6-bisphosphate <=> D-Fructose 6-phosphate. Reaction R00762 (unnamed protein product), as in step 4 of reaction sequence 2.
(7) D-Fructose 6-phosphate + D-Glyceraldehyde 3-phosphate <=> D-Erythrose 4-phosphate + D-Xylulose 5-phosphate. Reaction R01067 (unnamed protein product), as in step 1 of reaction sequence 1.
(8) D-Erythrose 4-phosphate + Glycerone phosphate <=> Sedoheptulose 1,7-bisphosphate. Sedoheptulose 1,7-bisphosphate <=> Glycerone phosphate + D-Erythrose 4-phosphate (R01829, EC 4.1.2.13). Catalysed by fructose-bisphosphate aldolase, class II: unnamed protein product.
(9) From the product of step 7: D-Erythrose 4-phosphate + D-Fructose 6-phosphate <=> Sedoheptulose 7-phosphate + D-Glyceraldehyde 3-phosphate. Reaction R08575 (unnamed protein product), as in step 2 of reaction sequence 1.
(10) From the product of step 8: Sedoheptulose 1,7-bisphosphate <=> Sedoheptulose 7-phosphate. Reaction R01845. No gene is listed for this step.
(11) Sedoheptulose 7-phosphate + D-Glyceraldehyde 3-phosphate <=> D-Ribose 5-phosphate + D-Xylulose 5-phosphate. Reaction R01641 (unnamed protein product), as in step 3 of reaction sequence 1.
(12) D-Ribose 5-phosphate <=> D-Ribulose 5-phosphate. Reaction R01056 (unnamed protein product), as in step 5 of reaction sequence 1.
(13) From the product of step 11: D-Xylulose 5-phosphate <=> D-Ribulose 5-phosphate. Reaction R01529 (unnamed protein product), as in step 4 of reaction sequence 1.
(14) D-Ribulose 5-phosphate <=> D-Ribulose 1,5-bisphosphate. Reaction R01523. No gene is listed for this step.

Reaction sequence 6 (genes listed for only part of it):
(1) beta-D-Glucose 6-phosphate <=> D-Glucono-1,5-lactone 6-phosphate. Reaction R02736 or R10907. No gene is listed for this step.
(2) D-Glucono-1,5-lactone 6-phosphate <=> 6-Phospho-D-gluconate. D-Glucono-1,5-lactone 6-phosphate + H2O <=> 6-Phospho-D-gluconate (R02035, EC 3.1.1.31). Catalysed by 6-phosphogluconolactonase: unnamed protein product (AO090005000789).
(3) 6-Phospho-D-gluconate <=> D-Ribulose 5-phosphate. 6-Phospho-D-gluconate + NADP+ <=> D-Ribulose 5-phosphate + CO2 + NADPH + H+ (R01528, EC 1.1.1.44). Catalysed by 6-phosphogluconate dehydrogenase: unnamed protein product (AO090001000547), unnamed protein product (AO090003000121). Alternatively: 6-Phospho-D-gluconate + NAD+ <=> D-Ribulose 5-phosphate + CO2 + NADH + H+ (R10221, EC 1.1.1.343). Catalysed by 6-phosphogluconate dehydrogenase: unnamed protein product.
(4) D-Ribulose 5-phosphate <=> D-Xylulose 5-phosphate. Reaction R01529 (unnamed protein product), as in step 4 of reaction sequence 1.
(5) From the product of step 3: D-Ribulose 5-phosphate <=> D-Ribose 5-phosphate. Reaction R01056 (unnamed protein product), as in step 5 of reaction sequence 1.
(6) D-Ribose 5-phosphate + D-Xylulose 5-phosphate <=> Sedoheptulose 7-phosphate + D-Glyceraldehyde 3-phosphate. Reaction R01641 (unnamed protein product), as in step 3 of reaction sequence 1.
(7) Sedoheptulose 7-phosphate + D-Glyceraldehyde 3-phosphate <=> D-Erythrose 4-phosphate + D-Fructose 6-phosphate. Reaction R08575 (unnamed protein product), as in step 2 of reaction sequence 1.
(8) D-Erythrose 4-phosphate + D-Xylulose 5-phosphate <=> D-Fructose 6-phosphate + D-Glyceraldehyde 3-phosphate. Reaction R01067 (unnamed protein product), as in step 1 of reaction sequence 1.
(9) D-Fructose 6-phosphate <=> alpha-D-Glucose 6-phosphate. alpha-D-Glucose 6-phosphate <=> D-Fructose 6-phosphate (R13199, EC 5.3.1.9). Catalysed by glucose-6-phosphate isomerase: unnamed protein product (AO090011000659).
(10) alpha-D-Glucose 6-phosphate <=> beta-D-Glucose 6-phosphate (R02739, EC 5.1.3.15, 5.3.1.9). Catalysed by glucose-6-phosphate 1-epimerase: unnamed protein product (AO090023000671); glucose-6-phosphate isomerase: unnamed protein product.

Reaction sequence 7 (genes listed for only part of it):
(1) Phosphoenolpyruvate <=> Oxaloacetate. Reaction R00345. No gene is listed for this step.
(2) Oxaloacetate <=> L-Aspartate. L-Aspartate + 2-Oxoglutarate <=> Oxaloacetate + L-Glutamate (R00355, EC 2.6.1.1). Catalysed by aspartate aminotransferase, cytoplasmic: unnamed protein product (AO090011000679), unnamed protein product (AO090012000111), unnamed protein product (AO090012000899), unnamed protein product (AO090120000135); aspartate aminotransferase, mitochondrial: unnamed protein product (AO090003001171).
(3) L-Aspartate <=> Oxaloacetate. Reaction R00355 (unnamed protein product), as in step 2 of reaction sequence 7.
(4) Oxaloacetate <=> Phosphoenolpyruvate. ATP + Oxaloacetate <=> ADP + Phosphoenolpyruvate + CO2 (R00341, EC 4.1.1.49). Catalysed by phosphoenolpyruvate carboxykinase (ATP): unnamed protein product (AO090003000174).

Reaction sequence 8 (genes listed for only part of it):
(1) Nitrate <=> Nitrite. Reaction R00791 or R00794 or R00796 or R00798. No gene is listed for this step.
(2) Nitrite <=> Ammonia. Ammonia + 3 NAD+ + 2 H2O <=> Nitrite + 3 NADH + 3 H+ (R00787, EC 1.7.1.4). Catalysed by nitrite reductase (NAD(P)H): unnamed protein product (AO090012000624). Alternatively: Ammonia + 3 NADP+ + 2 H2O <=> Nitrite + 3 NADPH + 3 H+ (R00789, EC 1.7.1.4). Catalysed by nitrite reductase (NAD(P)H): unnamed protein product.

Further reactions:
Acetyl-CoA <=> Malonyl-CoA. ATP + Acetyl-CoA + HCO3- <=> ADP + Orthophosphate + Malonyl-CoA (R00742, EC 6.4.1.2). Catalysed by acetyl-CoA carboxylase / biotin carboxylase 1: unnamed protein product (AO090011000838).
3-Hydroxypropionyl-CoA <=> Propenoyl-CoA. 3-Hydroxypropionyl-CoA <=> Propenoyl-CoA + H2O (R03045, EC 4.2.1.17). Catalysed by enoyl-CoA hydratase: unnamed protein product (AO090011000537).
Succinate <=> Fumarate. Quinone + Succinate <=> Hydroquinone + Fumarate (R02164, EC 1.3.5.1). Catalysed by succinate dehydrogenase (ubiquinone) flavoprotein subunit: unnamed protein product (AO090020000415); succinate dehydrogenase (ubiquinone) iron-sulfur subunit: unnamed protein product (AO090010000505); succinate dehydrogenase (ubiquinone) cytochrome b560 subunit: unnamed protein product (AO090020000596).
Fumarate <=> (S)-Malate. (S)-Malate <=> Fumarate + H2O (R01082, EC 4.2.1.2). Catalysed by fumarate hydratase, class II: unnamed protein product (AO090120000133).
Crotonoyl-CoA <=> (S)-3-Hydroxybutanoyl-CoA. (S)-3-Hydroxybutanoyl-CoA <=> Crotonoyl-CoA + H2O (R03026, EC 4.2.1.17). Catalysed by enoyl-CoA hydratase: unnamed protein product.
(S)-3-Hydroxybutanoyl-CoA <=> Acetoacetyl-CoA. (S)-3-Hydroxybutanoyl-CoA + NAD+ <=> Acetoacetyl-CoA + NADH + H+ (R01975, EC 1.1.1.35). Catalysed by 3-hydroxyacyl-CoA dehydrogenase: unnamed protein product (AO090009000113).
Acetoacetyl-CoA <=> Acetyl-CoA. 2 Acetyl-CoA <=> CoA + Acetoacetyl-CoA (R00238, EC 2.3.1.9). Catalysed by acetyl-CoA C-acetyltransferase: unnamed protein product (AO090103000012), unnamed protein product (AO090103000406).
Pyruvate <=> Oxaloacetate. ATP + Pyruvate + HCO3- <=> ADP + Orthophosphate + Oxaloacetate (R00344, EC 6.4.1.1). Catalysed by pyruvate carboxylase: unnamed protein product (AO090023000801).
Oxaloacetate <=> (S)-Malate. (S)-Malate + NAD+ <=> Oxaloacetate + NADH + H+ (R00342, EC 1.1.1.37). Catalysed by malate dehydrogenase: unnamed protein product (AO090005000438), unnamed protein product (AO090701000013).
2-Oxoglutarate <=> Isocitrate. Isocitrate + NADP+ <=> 2-Oxoglutarate + CO2 + NADPH + H+ (R00267, EC 1.1.1.42). Catalysed by isocitrate dehydrogenase: unnamed protein product (AO090005001404).
Isocitrate <=> cis-Aconitate. Isocitrate <=> cis-Aconitate + H2O (R01900, EC 4.2.1.3). Catalysed by aconitate hydratase: unnamed protein product (AO090001000642), unnamed protein product (AO090003000415), unnamed protein product (AO090005000045).
cis-Aconitate <=> Citrate. Citrate <=> cis-Aconitate + H2O (R01325, EC 4.2.1.3). Catalysed by aconitate hydratase: unnamed protein product.
Citrate <=> Acetyl-CoA. ATP + Citrate + CoA <=> ADP + Orthophosphate + Acetyl-CoA + Oxaloacetate (R00352, EC 2.3.3.8). Catalysed by ATP citrate (pro-S)-lyase: unnamed protein product (AO090023000205), unnamed protein product (AO090023000206).
2-Oxoglutarate + Acetyl-CoA <=> (R)-2-Hydroxybutane-1,2,4-tricarboxylate. Acetyl-CoA + H2O + 2-Oxoglutarate <=> (R)-2-Hydroxybutane-1,2,4-tricarboxylate + CoA (R00271, EC 2.3.3.14). Catalysed by homocitrate synthase: unnamed protein product (AO090003001165), unnamed protein product (AO090124000027).
(R)-2-Hydroxybutane-1,2,4-tricarboxylate <=> (Z)-But-1-ene-1,2,4-tricarboxylate. (R)-2-Hydroxybutane-1,2,4-tricarboxylate <=> (Z)-But-1-ene-1,2,4-tricarboxylate + H2O (R03444, EC 4.2.1.-). Catalysed by homoaconitase: unnamed protein product (AO090001000484).
(Z)-But-1-ene-1,2,4-tricarboxylate <=> Homoisocitrate. Homoisocitrate <=> (Z)-But-1-ene-1,2,4-tricarboxylate + H2O (R04371, EC 4.2.1.36). Catalysed by homoaconitate hydratase: unnamed protein product (AO090701000041).
Homoisocitrate <=> 2-Oxoadipate. Homoisocitrate + NAD+ <=> 2-Oxoadipate + CO2 + NADH + H+ (R01934, EC 1.1.1.87). Catalysed by homoisocitrate dehydrogenase: unnamed protein product (AO090005001561).
Oxaloacetate + Acetyl-CoA <=> Citrate. Citrate + CoA <=> Acetyl-CoA + H2O + Oxaloacetate (R00351, EC 2.3.3.1, 2.3.3.5). Catalysed by citrate synthase: unnamed protein product (AO090009000568), unnamed protein product (AO090010000170), unnamed protein product (AO090102000627).
Isocitrate <=> Oxalosuccinate. Isocitrate + NADP+ <=> Oxalosuccinate + NADPH + H+ (R01899, EC 1.1.1.42). Catalysed by isocitrate dehydrogenase: unnamed protein product.
Oxalosuccinate <=> 2-Oxoglutarate. Oxalosuccinate <=> 2-Oxoglutarate + CO2 (R00268, EC 1.1.1.42). Catalysed by isocitrate dehydrogenase: unnamed protein product.
2-Oxoglutarate <=> L-Glutamate. L-Glutamate + NADP+ + H2O <=> 2-Oxoglutarate + Ammonia + NADPH + H+ (R00248, EC 1.4.1.4). Catalysed by glutamate dehydrogenase (NADP+): unnamed protein product (AO090023000923).
L-threo-3-Methylaspartate <=> Mesaconate. L-threo-3-Methylaspartate <=> Mesaconate + Ammonia (R03696, EC 4.3.1.2). Catalysed by methylaspartate ammonia-lyase: unnamed protein product (AO090010000710).
5-Oxopentanoate <=> Glutarate. 5-Oxopentanoate + NAD+ + H2O <=> Glutarate + NADH + H+ (R02401, EC 1.2.1.20). Catalysed by succinate-semialdehyde dehydrogenase / glutarate-semialdehyde dehydrogenase: unnamed protein product (AO090005001383), unnamed protein product (AO090023000754).
Glutaryl-CoA <=> Crotonoyl-CoA. Glutaryl-CoA + Electron-transferring flavoprotein <=> Crotonoyl-CoA + Reduced electron-transferring flavoprotein + CO2 (R02488, EC 1.3.8.6). Catalysed by glutaryl-CoA dehydrogenase: unnamed protein product (AO090020000074).
Glycine <=> L-Serine. 5,10-Methylenetetrahydrofolate + Glycine + H2O <=> Tetrahydrofolate + L-Serine (R00945, EC 2.1.2.1). Catalysed by glycine hydroxymethyltransferase: unnamed protein product (AO090005001302), unnamed protein product (AO090011000915).
L-Serine <=> Hydroxypyruvate. L-Serine + Glyoxylate <=> Hydroxypyruvate + Glycine (R00588, EC 2.6.1.45). Catalysed by alanine-glyoxylate transaminase / serine-glyoxylate transaminase / serine-pyruvate transaminase: unnamed protein product (AO090012000926).
Hydroxypyruvate <=> D-Glycerate. D-Glycerate + NAD+ <=> Hydroxypyruvate + NADH + H+ (R01388, EC 1.1.1.26). Catalysed by glyoxylate reductase: unnamed protein product (AO090003001032), unnamed protein product (AO090011000368), unnamed protein product (AO090012000231), unnamed protein product (AO090023000508).
2-Phospho-D-glycerate <=> Phosphoenolpyruvate. 2-Phospho-D-glycerate <=> Phosphoenolpyruvate + H2O (R00658, EC 4.2.1.11). Catalysed by enolase 1/2/3: unnamed protein product (AO090003000055).
5-Carboxy-2-pentenoyl-CoA <=> (3S)-3-Hydroxyadipyl-CoA. 5-Carboxy-2-pentenoyl-CoA + H2O <=> (3S)-3-Hydroxyadipyl-CoA (R06942, EC 4.2.1.17). Catalysed by enoyl-CoA hydratase: unnamed protein product.
(3S)-3-Hydroxyadipyl-CoA <=> 3-Oxoadipyl-CoA. (3S)-3-Hydroxyadipyl-CoA + NAD+ <=> 3-Oxoadipyl-CoA + NADH + H+ (R06941, EC 1.1.1.157, 1.1.1.35). Catalysed by 3-hydroxyacyl-CoA dehydrogenase: unnamed protein product; 3-hydroxybutyryl-CoA dehydrogenase: unnamed protein product (AO090206000053).
Pyruvate <=> L-Alanine. L-Alanine + 2-Oxoglutarate <=> Pyruvate + L-Glutamate (R00258, EC 2.6.1.2). Catalysed by alanine transaminase: unnamed protein product (AO090003000164).
Acetate <=> Acetyl phosphate. ATP + Acetate <=> ADP + Acetyl phosphate (R00315, EC 2.7.2.1). Catalysed by acetate kinase: unnamed protein product (AO090003000624).
Acetate <=> Acetyl-CoA. ATP + Acetate + CoA <=> AMP + Diphosphate + Acetyl-CoA (R00235, EC 6.2.1.1). Catalysed by acetyl-CoA synthetase: AO090003001112.
Formate + Tetrahydrofolate <=> 10-Formyltetrahydrofolate. Tetrahydrofolate + Formate + ATP <=> ADP + Orthophosphate + 10-Formyltetrahydrofolate (R00943, EC 6.3.4.3). Catalysed by methylenetetrahydrofolate dehydrogenase (NADP+) / methenyltetrahydrofolate cyclohydrolase / formyltetrahydrofolate synthetase: unnamed protein product (AO090005001405).
10-Formyltetrahydrofolate <=> 5,10-Methenyltetrahydrofolate. 5,10-Methenyltetrahydrofolate + H2O <=> 10-Formyltetrahydrofolate + H+ (R01655, EC 3.5.4.9). Catalysed by methylenetetrahydrofolate dehydrogenase (NADP+) / methenyltetrahydrofolate cyclohydrolase / formyltetrahydrofolate synthetase: unnamed protein product.
5,10-Methenyltetrahydrofolate <=> 5,10-Methylenetetrahydrofolate. 5,10-Methylenetetrahydrofolate + NADP+ <=> 5,10-Methenyltetrahydrofolate + NADPH (R01220, EC 1.5.1.5). Catalysed by methylenetetrahydrofolate dehydrogenase (NADP+) / methenyltetrahydrofolate cyclohydrolase / formyltetrahydrofolate synthetase: unnamed protein product.
(2R)-3-Sulfolactate <=> 3-Sulfopyruvate. (2R)-3-Sulfolactate + NAD+ <=> 3-Sulfopyruvate + NADH + H+ (R07136, EC 1.1.1.37). Catalysed by malate dehydrogenase: unnamed protein product.
D-Galactonate <=> 2-Dehydro-3-deoxy-D-galactonate. D-Galactonate <=> 2-Dehydro-3-deoxy-D-galactonate + H2O (R03033, EC 4.2.1.6). Catalysed by galactonate dehydratase: unnamed protein product (AO090001000258), unnamed protein product (AO090003000276).
L-Aspartate <=> 4-Phospho-L-aspartate. ATP + L-Aspartate <=> ADP + 4-Phospho-L-aspartate (R00480, EC 2.7.2.4). Catalysed by aspartate kinase: unnamed protein product (AO090009000702).
4-Phospho-L-aspartate <=> L-Aspartate 4-semialdehyde. L-Aspartate 4-semialdehyde + Orthophosphate + NADP+ <=> 4-Phospho-L-aspartate + NADPH + H+ (R02291, EC 1.2.1.11). Catalysed by aspartate-semialdehyde dehydrogenase: unnamed protein product (AO090020000314).
3-Oxopropanoate <=> Acetyl-CoA. 3-Oxopropanoate + CoA + NAD+ <=> Acetyl-CoA + CO2 + NADH + H+ (R00705, EC 1.2.1.18, 1.2.1.27). Catalysed by malonate-semialdehyde dehydrogenase (acetylating) / methylmalonate-semialdehyde dehydrogenase: unnamed protein product (AO090009000314).
3-Oxopropanoate <=> Acetyl-CoA. 3-Oxopropanoate + CoA + NADP+ <=> Acetyl-CoA + CO2 + NADPH + H+ (R00706, EC 1.2.1.18). Catalysed by malonate-semialdehyde dehydrogenase (acetylating) / methylmalonate-semialdehyde dehydrogenase: unnamed protein product.
D-Fructose 6-phosphate <=> D-Fructose 1,6-bisphosphate. ATP + D-Fructose 6-phosphate <=> ADP + D-Fructose 1,6-bisphosphate (R00756, EC 2.7.1.11). Catalysed by 6-phosphofructokinase 1: unnamed protein product (AO090003001390), unnamed protein product (AO090010000444).
(S)-Malate <=> Pyruvate + CO2. (S)-Malate + NADP+ <=> Pyruvate + CO2 + NADPH + H+ (R00216, EC 1.1.1.40). Catalysed by malate dehydrogenase (oxaloacetate-decarboxylating)(NADP+): unnamed protein product (AO090011000876).
2-Methylcitrate <=> (Z)-But-2-ene-1,2,3-tricarboxylate. 2-Methylcitrate <=> (Z)-But-2-ene-1,2,3-tricarboxylate + H2O (R04424, EC 4.2.1.79). Catalysed by 2-methylcitrate dehydratase: unnamed protein product (AO090010000155), unnamed protein product (AO090026000253), unnamed protein product (AO090701000175).
Acetaldehyde <=> Acetate. Acetaldehyde + NAD+ + H2O <=> Acetate + NADH + H+ (R00710, EC 1.2.1.3). Catalysed by aldehyde dehydrogenase (NAD+): unnamed protein product (AO090009000417), unnamed protein product (AO090023000467), unnamed protein product (AO090023000697), unnamed protein product (AO090026000741), unnamed protein product (AO090701000318).
Ethylene oxide <=> Ethylene glycol. Ethylene oxide + H2O <=> Ethylene glycol (R05842, EC 3.3.2.10). Catalysed by soluble epoxide hydrolase / lipid-phosphate phosphatase: unnamed protein product (AO090012000395).
Glycolate <=> Glyoxylate. Glycolate + Oxygen <=> Glyoxylate + Hydrogen peroxide (R00475, EC 1.1.3.15). Catalysed by (S)-2-hydroxy-acid oxidase: unnamed protein product (AO090010000623), unnamed protein product (AO090023000539), unnamed protein product (AO090026000735), unnamed protein product (AO090138000044).
Glycolate <=> Glyoxylate. Glycolate + NAD+ <=> Glyoxylate + NADH + H+ (R00717, EC 1.1.1.26). Catalysed by glyoxylate reductase: unnamed protein product.
3-Hydroxypropanoate <=> 3-Oxopropanoate. 3-Hydroxypropanoate + NAD+ <=> 3-Oxopropanoate + NADH + H+ (R01608, EC 1.1.1.59). Catalysed by 3-hydroxyisobutyrate/3-hydroxypropionate dehydrogenase: unnamed protein product (AO090023000518).
Succinate <=> Succinyl-CoA. ITP + Succinate + CoA <=> IDP + Orthophosphate + Succinyl-CoA (R00727, EC 6.2.1.4). Catalysed by succinyl-CoA synthetase alpha subunit: unnamed protein product (AO090009000644), unnamed protein product (AO090038000330); succinyl-CoA synthetase beta subunit: unnamed protein product (AO090023000354), unnamed protein product (AO090206000040).
Fumarate + Acetoacetate <=> 4-Fumarylacetoacetate. Acetoacetate + Fumarate <=> 4-Fumarylacetoacetate + H2O (R01364, EC 3.7.1.2). Catalysed by fumarylacetoacetase: unnamed protein product (AO090003000211), unnamed protein product (AO090023000036).
(S)-Malate <=> Glyoxylate. (S)-Malate + CoA <=> Acetyl-CoA + H2O + Glyoxylate (R00472, EC 2.3.3.9). Catalysed by malate synthase: unnamed protein product (AO090009000557).
Pyruvate <=> Phosphoenolpyruvate. ATP + Pyruvate <=> ADP + Phosphoenolpyruvate (R00200, EC 2.7.1.40). Catalysed by pyruvate kinase: unnamed protein product (AO090005001556).
Pyruvate <=> Acetyl-CoA. Pyruvate + CoA + NAD+ <=> Acetyl-CoA + CO2 + NADH + H+ (R00209, EC 1.2.1.104). Catalysed by pyruvate dehydrogenase E1 component subunit alpha: unnamed protein product (AO090003000290), unnamed protein product (AO090012000948); pyruvate dehydrogenase E1 component subunit beta: unnamed protein product (AO090124000079); dihydrolipoyl dehydrogenase: unnamed protein product (AO090011000486); pyruvate dehydrogenase E2 component (dihydrolipoyllysine-residue acetyltransferase): unnamed protein product (AO090005000436).
Pyruvate + Succinate semialdehyde <=> 2,4-Dihydroxyhept-2-enedioate. Succinate semialdehyde + Pyruvate <=> 2,4-Dihydroxyhept-2-enedioate (R01647, EC 4.1.2.52). Catalysed by 4-hydroxy-2-oxoheptanedioate aldolase: unnamed protein product (AO090010000393), unnamed protein product (AO090011000153), unnamed protein product (AO090103000193).
Succinate semialdehyde <=> Succinate. Succinate semialdehyde + NAD+ + H2O <=> Succinate + NADH + H+ (R00713, EC 1.2.1.16). Catalysed by succinate-semialdehyde dehydrogenase / glutarate-semialdehyde dehydrogenase: unnamed protein product.
Succinate semialdehyde <=> Succinate. Succinate semialdehyde + NADP+ + H2O <=> Succinate + NADPH + H+ (R00714, EC 1.2.1.16, 1.2.1.79). Catalysed by succinate-semialdehyde dehydrogenase / glutarate-semialdehyde dehydrogenase: unnamed protein product.
(S)-3-Hydroxybutanoyl-CoA <=> Acetoacetyl-CoA. (S)-3-Hydroxybutanoyl-CoA + NADP+ <=> Acetoacetyl-CoA + NADPH + H+ (R01976, EC 1.1.1.157). Catalysed by 3-hydroxybutyryl-CoA dehydrogenase: unnamed protein product.
L-Glutamate <=> L-Glutamine. 2 L-Glutamate + NAD+ <=> L-Glutamine + 2-Oxoglutarate + NADH + H+ (R00093, EC 1.4.1.14). Catalysed by glutamate synthase (NADH): unnamed protein product (AO090012000988).
L-Glutamate <=> 2-Oxoglutarate. L-Glutamate + NAD+ + H2O <=> 2-Oxoglutarate + Ammonia + NADH + H+ (R00243, EC 1.4.1.2). Catalysed by glutamate dehydrogenase: unnamed protein product (AO090001000717).
2-Oxoglutarate <=> Succinyl-CoA. 2-Oxoglutarate + CoA + NAD+ <=> Succinyl-CoA + CO2 + NADH + H+ (R08549, EC 1.2.1.105). Catalysed by 2-oxoglutarate dehydrogenase E1 component: unnamed protein product (AO090003001055); dihydrolipoyl dehydrogenase: unnamed protein product; 2-oxoglutarate dehydrogenase E2 component (dihydrolipoamide succinyltransferase): unnamed protein product (AO090005001174), unnamed protein product (AO090020000008).
L-Glutamate <=> 4-Aminobutanoate. L-Glutamate <=> 4-Aminobutanoate + CO2 (R00261, EC 4.1.1.15). Catalysed by glutamate decarboxylase: unnamed protein product (AO090003000666), unnamed protein product (AO090005000539), unnamed protein product (AO090005000704), unnamed protein product (AO090103000342).
4-Aminobutanoate <=> Succinate semialdehyde. 4-Aminobutanoate + 2-Oxoglutarate <=> Succinate semialdehyde + L-Glutamate (R01648, EC 2.6.1.19). Catalysed by 4-aminobutyrate aminotransferase / (S)-3-amino-2-methylpropionate transaminase: unnamed protein product (AO090701000206).
L-Glutamate <=> L-Glutamyl-tRNA(Glu). tRNA(Glu) + L-Glutamate + ATP <=> L-Glutamyl-tRNA(Glu) + Diphosphate + AMP (R05578, EC 6.1.1.17). Catalysed by glutamyl-tRNA synthetase: unnamed protein product (AO090102000234), unnamed protein product (AO090102000566).
(S)-4-Amino-5-oxopentanoate <=> 5-Aminolevulinate. 5-Aminolevulinate <=> (S)-4-Amino-5-oxopentanoate (R02272, EC 5.4.3.8). Catalysed by glutamate-1-semialdehyde 2,1-aminomutase: unnamed protein product (AO090005000392), unnamed protein product (AO090020000375).

This pathway is Microbial metabolism in diverse environments - Aspergillus oryzae.
KEGG pathway aor01120
Class: Pathway map
